Xenobiotics metabolism in Escherichia coli 3431
Subsystem of AGORA2 Escherichia coli 3431, a genome-scale metabolic model of Escherichia coli 3431, version 2.01. It holds 34 reactions and 37 genes.

reaction | equation | compartment | EC | gene rule | PMID
2-Aryl-2-methylmalonate carboxy-lyase | 2-Aryl-2-methylmalonate + H+ <-> 2-Arylpropionate + CO2 | cytosol | - | EC3431_RS04430 or WP_001283490.1 | -
alcophosphamide:NAD+ oxidoreductase | Aldophosphamide + H+ + NADH <-> Alcophosphamide + NAD+ | cytosol | - | EC3431_RS08660 or WP_000741518.1 or EC3431_RS21515 or EC3431_RS06395 or EC3431_RS12125 or WP_001058802.1 or WP_000061769.1 or EC3431_RS16985 | -
2-carboxybenzaldehyde dehydrogenase | H2O + NAD+ + o-Formylbenzoic acid <-> 2 H+ + NADH + Phthalate | cytosol | - | WP_000799956.1 or EC3431_RS00790 | -
Cyclohexylamine:oxygen oxidoreductase (deaminating) | Cyclohexylamine + H2O + O2 -> Cyclohexanone + Hydrogen peroxide + Ammonium | cytosol | - | EC3431_RS03405 or WP_001094491.1 | -
(1-Hydroxycyclohexan-1-yl)acetyl-CoA cyclohexanone-lyase | (1-Hydroxycyclohexan-1-yl)acetyl-CoA <-> Acetyl-CoA + Cyclohexanone + H+ | cytosol | - | WP_001013499.1 or EC3431_RS08875 | -
cis-3-Chloro-2-propene-1-ol:NAD+ oxidoreductase | cis-3-Chloro-2-propene-1-ol + NAD+ <-> cis-3-Chloroallyl aldehyde + H+ + NADH | cytosol | - | EC3431_RS12125 or WP_001058802.1 or EC3431_RS16985 or WP_000061769.1 or EC3431_RS08660 or WP_000741518.1 or EC3431_RS21515 or EC3431_RS06395 | -
Cephalosporin-C acetylhdrolase | Cephalosporin C + H2O <-> Acetate + Deacetylcephalosporin C + H+ | cytosol | - | WP_001336442.1 | -
Dichloromethane chloride-lyase (chloride-hydrolysing) | Dichloromethane + H2O <-> 2 Hydrochloric Acid + formaldehyde | cytosol | - | EC3431_RS18000 or EC3431_RS11790 or WP_000281668.1 | -
formaldehyde:NAD+ oxidoreductase (mycothiol-formylating) | formaldehyde + Mycothiol + NAD+ <-> H+ + NADH + S-Formylmycothiol | cytosol | - | WP_000799956.1 or EC3431_RS00790 | -
5,6-dihydro-5-fluorouracil amidohydrolase | 5,6-Dihydro-5-fluorouracil + H2O <-> alpha-Fluoro-beta-ureidopropionic acid + H+ | cytosol | - | EC3431_RS12630 or EC3431_RS14710 | -
5-deoxy-5-fluorocytidine aminohydrolase | 5-Deoxy-5-fluorocytidine + H2O + H+ <-> 5-Deoxy-5-fluorouridine + Ammonium | cytosol | - | EC3431_RS09605 | -
ATP:5-fluorodeoxyuridine 5-phosphotransferase | 5-Fluorodeoxyuridine + ATP <-> 5-Fluorodeoxyuridine monophosphate + ADP | cytosol | - | WP_001173676.1 | -
ATP:5-fluorouridine 5-phosphotransferase | 5-Fluorouridine + ATP <-> 5-Fluorouridine monophosphate + ADP | cytosol | - | EC3431_RS02245 or WP_000808395.1 | -
5-fluorouridine monophosphate:diphosphate phospho-alpha-D-ribosyl-transferase | 5-Fluorouracil + H+ + 5-Phospho-alpha-D-ribose 1-diphosphate <-> 5-Fluorouridine monophosphate + Diphosphate | cytosol | - | EC3431_RS04650 or WP_000334220.1 | -
ATP:guanidinoethyyl-methyl-phosphate phosphotransferase | ATP + Guanidinoethyl methyl phosphate <-> ADP + H+ + N-Phosphoguanidinoethyl methyl phosphate | cytosol | - | EC3431_RS03830 or WP_000529576.1 | -
4-Hydroxybenzoylformate carboxy-lyase | 4-Hydroxybenzoylformate + H+ <-> 4-Hydroxybenzaldehyde (iJN746) + CO2 | cytosol | - | EC3431_RS0124915 | -
Trichloroethanol:NAD+ Oxidoreductase | Chloral Hydrate + H+ + NADH -> Trichloroethanol + H2O + NAD+ | cytosol | 1.1.1.1 | EC3431_RS16985 or WP_000061769.1 or WP_001058802.1 or EC3431_RS12125 or WP_000741518.1 or EC3431_RS21515 or EC3431_RS06395 or EC3431_RS08660 | -
4-Hydroxymethylsalicylaldehyde: NAD+ Oxidoreductase | 2-Hydroxy-4-hydroxymethyl-benzaldehyde + H2O + NAD+ <-> 4-Hydroxymethylsalicylate + 2 H+ + NADH | cytosol | - | EC3431_RS00790 or WP_000799956.1 | -
1-Hydroxy-2-naphthaldehyde: NAD+ Oxidoreductase | 1-Hydroxy-2-naphthaldehyde + H2O + NAD+ <-> 1-Hydroxy-2-naphthoate + 2 H+ + NADH | cytosol | - | EC3431_RS00790 or WP_000799956.1 | -
2-hydroxy-6-oxocyclohexane-1-carbonyl-CoA hydrolase (decyclizing) | 6-Oxo-2-hydroxycyclohexane-1-carboxyl-CoA + H2O <-> 3-Hydroxypimelyl-CoA + H+ | cytosol | - | EC3431_RS08860 | -
4-hydroxy-5-phenyltetrahydro-1,3-oxazin-2-one:NAD+ oxidoreductase | 4-Hydroxy-5-phenyltetrahydro-1,3-oxazin-2-one + NAD+ <-> 5-Phenyl-1,3-oxazinane-2,4-dione + H+ + NADH | cytosol | - | EC3431_RS12125 or WP_000061769.1 or EC3431_RS16985 or WP_001058802.1 or EC3431_RS08660 or EC3431_RS06395 or WP_000741518.1 or EC3431_RS21515 | -
3-Isopropylbut-3-enoyl-CoA thioesterase | 3-Isopropylbut-3-enoyl-CoA + H2O <-> 3-Isopropylbut-3-enoic acid + CoA + 2 H+ | cytosol | - | EC3431_RS08860 | -
2-Ketocyclohexane-1-carboxyl-CoA Hydrolase | 2-Oxocyclohexane-1-carbonyl-CoA + H2O <-> 2 H+ + Pimeloyl-CoA | cytosol | - | EC3431_RS08860 | -
ATP:5-methyldeoxycytidine-5-phosphate phosphotransferase | ATP + Deoxy-5-methylcytidylate <-> 5-Methyldeoxycytidine diphosphate + ADP | cytosol | - | WP_000224573.1 | -
3-Methylsalicylaldehyde: NAD+ Oxidoreductase | H2O + 2-Hydroxy-3-methylbenzaldehyde + NAD+ <-> 3-Methylsalicylate + 2 H+ + NADH | cytosol | - | EC3431_RS00790 or WP_000799956.1 | -
1-Naphthaldehyde: NAD+ Oxidoreductase | 1-Naphthaldehyde + H2O + NAD+ <-> alpha-Naphthoic acid + 2 H+ + NADH | cytosol | - | EC3431_RS00790 or WP_000799956.1 | -
2-Naphthaldehyde: NAD+ Oxidoreductase | 2-Naphthaldehyde + H2O + NAD+ <-> beta-Naphthoic acid + 2 H+ + NADH | cytosol | - | EC3431_RS00790 or WP_000799956.1 | -
Penicillin hydrolase | H2O + Penicillin <-> H+ + Penicilloic acid | cytosol | - | EC3431_RS12630 or EC3431_RS14710 | -
Pentanamide amidohydrolase | H2O + Pentanamide <-> Valeric Acid + Ammonium | cytosol | - | WP_000912724.1 | -
Penicillin G Hydrolase | H2O + Penicillin G -> Benzylpenicilloic acid + H+ | cytosol | - | EC3431_RS14710 or EC3431_RS12630 | -
2-phenyl-1,3-propanediol monocarbamate:NAD+ oxidoreductase | 2-Phenyl-1,3-propanediol monocarbamate + NAD+ <-> 3-Carbamoyl-2-phenylpropionaldehyde + H+ + NADH | cytosol | - | EC3431_RS08660 or EC3431_RS21515 or WP_000741518.1 or EC3431_RS06395 or EC3431_RS12125 or WP_000061769.1 or EC3431_RS16985 or WP_001058802.1 | -
trans-3-Chloro-2-propene-1-ol:NAD+ oxidoreductase | NAD+ + trans-3-Chloro-2-propene-1-ol <-> H+ + NADH + trans-3-Chloroallyl aldehyde | cytosol | - | WP_000741518.1 or EC3431_RS21515 or EC3431_RS06395 or EC3431_RS08660 or WP_000061769.1 or EC3431_RS16985 or WP_001058802.1 or EC3431_RS12125 | -
6-thioinosine 5-monophosphate:NAD+ oxidoreductase | 6-Thioinosine 5-monophosphate + H2O + NAD+ <-> 6-Thioxanthine 5-monophosphate + H+ + NADH | cytosol | - | WP_001299507.1 | -
ATP:viomycin O-phosphotransferase | ATP + Viomycin <-> ADP + H+ + O-Phosphoviomycin | cytosol | - | EC3431_RS13280 or WP_000002907.1 | -